Vitamin B12 metabolism in Helicobacter pylori B45
Subsystem of AGORA2 Helicobacter pylori B45, a genome-scale metabolic model of Helicobacter pylori B45, version 2.01. It holds 10 reactions and 1 gene.
Reactions are grouped by the subsystem they have in other AGORA2 strains.

- ATP + Cobinamide + H+ ⇌ Adenosyl cobinamide + triphosphate(5-) in the cytoplasm. Cobinamide adenyltransferase (EC 2.5.1.17), no gene assigned. MetaNetX MNXR81868.
- Adenosyl cobinamide + ATP → Adenosyl cobinamide phosphate + ADP + H+ in the cytoplasm. Adenosyl cobinamide kinase (EC 2.7.1.156), no gene assigned. MetaNetX MNXR81559.
- Adenosyl cobinamide phosphate + GTP + H+ → Adenosine-GDP-cobinamide + Diphosphate in the cytoplasm. Adenosyl cobinamide phosphate guanyltransferase (EC 2.7.1.156), no gene assigned. MetaNetX MNXR356.
- Adenosine-GDP-cobinamide + N1-(alpha-D-ribosyl)-5,6-dimethylbenzimidazole → Adenosylcobalamin + GMP + H+ in the cytoplasm. Adenosylcobalamin 5-phosphate synthase (EC 3.1.3.73), no gene assigned. MetaNetX MNXR81563.
- 2 S-Adenosyl-L-methionine + Coproporphyrinogen III → 2 CO2 + 2 5-Deoxyadenosine + 2 L-methionine + Protoporphyrinogen IX in the cytoplasm. Oxygen Independent coproporphyrinogen-III oxidase (EC 1.3.99.22), encoded by HPB45_RS06350. MetaNetX MNXR1273.
- 3 Fumarate + Protoporphyrinogen IX → Protoporphyrin + 3 Succinate in the cytoplasm. protoporphyrinogen oxidase (anaerobic) (EC 1.3.3.4), no gene assigned. MetaNetX MNXR69778.
- N1-(5-Phospho-alpha-D-ribosyl)-5,6-dimethylbenzimidazole + H2O → phosphate + N1-(alpha-D-ribosyl)-5,6-dimethylbenzimidazole in the cytoplasm. alpha-ribazole 5-phosphate phosphatase (EC 3.1.3.-), no gene assigned. MetaNetX MNXR4671.
- 2 S-Adenosyl-L-methionine + Uroporphyrinogen III → 2 S-Adenosyl-L-homocysteine + dihydrosirohydrochlorin + H+ in the cytoplasm. uroporphyrinogen methyltransferase (EC 2.1.1.107), no gene assigned. MetaNetX MNXR5286.
- dihydrosirohydrochlorin + NADP+ → H+ + NADPH + sirohydrochlorin in the cytoplasm. Sirohydrochlorin dehydrogenase (NADP), no gene assigned.
- Fe2+ + sirohydrochlorin → 3 H+ + Siroheme in the cytoplasm. sirohydrochlorin ferrochelatase (EC 2.1.1.107, 1.3.1.76, 4.99.1.4), no gene assigned. MetaNetX MNXR69900.